filtered-Reactions.tbl (DriesClose/Validation-PaRMMoSaHN): dTDP-L-rhamnose biosynthesis
Organism: an organism or community that the file does not name
8 reactions and 5 genes.

1. alpha-D-Glucose 1-phosphate 1,6-phosphomutase, EC 5.4.2.2, 2.7.5.1
   Glucose-1-phosphate <=> D-glucose-6-phosphate  (cytosol)
   Genes: NOEMGP_10765

2. D-Ribose 1,5-phosphomutase, EC 5.4.2.7, 2.7.5.6
   Ribose 1-phosphate <=> ribose-5-phosphate  (cytosol)
   Genes: NOEMGP_05600 or NOEMGP_10765

3. dTDPglucose 4,6-hydro-lyase, EC 4.2.1.46
   dTDPglucose => H2O + dTDP-4-oxo-6-deoxy-D-glucose  (cytosol)
   Genes: NOEMGP_04105 or NOEMGP_10775

4. dTDP-6-deoxy-L-mannose:NADP+ 4-oxidoreductase, EC 1.1.1.133
   NADP + dTDP-rhamnose <=> H+ + NADPH + dTDP-4-oxo-L-rhamnose  (cytosol)
   Genes: NOEMGP_10770

5. alpha-D-Hexose 1-phosphate 1,6-phosphomutase, EC 5.4.2.2, 2.7.5.1
   alpha-D-Hexose 1-phosphate <=> alpha-D-Hexose 6-phosphate  (cytosol)
   Genes: NOEMGP_10765

6. dTDP-6-deoxy-L-mannose:NADP+ 4-oxidoreductase, EC 1.1.1.133
   NADP + GDP-L-rhamnose <=> H+ + NADPH + GDP-4-oxo-L-rhamnose  (cytosol)
   Genes: NOEMGP_10770

7. alpha-D-glucose 1,6-phosphomutase, EC 5.4.2.2, 2.7.5.1
   Glucose-1-phosphate <=> beta-D-Glucose 6-phosphate  (cytosol)
   Genes: NOEMGP_10765

8. D-Ribose 1,5-phosphomutase, EC 5.4.2.7, 2.7.5.6
   Ribose 1-phosphate <=> alpha-D-Ribose 5-phosphate  (cytosol)
   Genes: NOEMGP_05600 or NOEMGP_10765